sulfur oxidation I (aerobic) in an organism or community that the file does not name
Subsystem of Leptolyngbya_sp.O-77 (paromita98/RECONSTRUCTION-OF-GENOME-SCALE-METABOLIC-MODEL), a genome-scale metabolic model of an organism or community that the file does not name. It holds 3 reactions and 1 gene.

1. Sulfur:oxygen oxidoreductase, EC 1.13.11.18
   H2O + O2 + S -> H+ + Sulfite  (cytosol)
   Genes: NZ_AP017367_1_5266299_5266964

2. S-sulfanylglutathione:oxygen oxidoreductase, EC 1.13.11.18
   H2O + O2 + S-Sulfanylglutathione -> 2 H+ + GSH + Sulfite  (cytosol)
   Genes: NZ_AP017367_1_5266299_5266964
   KEGG R08678; MetaNetX MNXR112193

3. R08677, EC 1.13.11.18
   H+ + GSH + S <-> S-Sulfanylglutathione  (cytosol)
   Genes: NZ_AP017367_1_5266299_5266964